One subsystem of AGORA2 Streptococcus agalactiae GB00548, a genome-scale metabolic model of Streptococcus agalactiae GB00548, version 2.01: 4 reactions and 6 genes.

1. Retinol Dehydrogenase (All-Trans), EC 1.1.1.1, 1.1.1.105
   Nicotinamide adenine dinucleotide + All-trans-Retinol ⇌ proton + Nicotinamide adenine dinucleotide - reduced + All-trans-Retinal  (cytosol)
   Genes: QOR44_RS07990 [WP_001200719.1] or SAG0327_RS116560 or SAG0327_RS116555

2. Retinol Isomerase (11-Cis), EC 5.2.1.7
   All-trans-Retinol ⇌ 11-cis-retinol  (cytosol)
   Genes: tpiA [WP_000087883.1]

3. Long-Chain-Alcohol O-Fatty-Acyltransferase, EC 2.3.1.75, 2.3.1.76, 2.3.1.135
   Palmitoyl-CoA (n-C16:0CoA) + 11-cis-retinol ⇌ 11-Cis-Retinyl-Palmitate + Coenzyme A  (cytosol)
   Genes: WP_032455382.1 or SAG0327_RS111020

4. Acyl-CoA:retinol O-acyltransferase
   Acyl coenzyme A + All-trans-Retinol ⇌ Retinyl Ester + Coenzyme A + proton  (cytosol)
   Genes: WP_032455382.1 or SAG0327_RS111020

Genes: WP_032455382.1, SAG0327_RS111020, QOR44_RS07990, SAG0327_RS116560, SAG0327_RS116555, tpiA

Subsystem: Vitamin A metabolism